Aminosugar metabolism in Enterococcus faecalis TX2134
Subsystem of AGORA2 Enterococcus faecalis TX2134, a genome-scale metabolic model of Enterococcus faecalis TX2134, version 2.01. It holds 14 reactions and 18 genes.

- N,N-diacetylchitobiose + H2O ⇌ 2 N-acetyl-D-glucosamine in the cytosol. Hexosaminidase (EC 3.2.1.52), encoded by 749518.3.peg.1827. MetaNetX MNXR5635.
- N-acetyl-D-glucosamine + ATP → N-acetyl-D-glucosamine 6-phosphate(2-) + ADP + H+ in the cytosol. N-Acetylglucosamine Kinase (EC 2.7.1.59), no gene assigned. Rhea 17420; KEGG R01201; MetaNetX MNXR95249.
- N-acetyl-D-glucosamine 6-phosphate(2-) + H2O → Acetate + D-Glucosamine 6-phosphate in the cytosol. N-Acetylglucosamine-6-Phosphate Deacetylase (EC 3.5.1.25), encoded by 749518.3.peg.2180 or 749518.3.peg.2963. Rhea 22939; KEGG R02059; MetaNetX MNXR95528.
- D-Glucosamine 6-phosphate + H2O → D-Fructose 6-phosphate + Ammonium in the cytosol. Glucosamine-6-Phosphate Deaminase (EC 3.5.99.6), encoded by 749518.3.peg.1085 or 749518.3.peg.1101. Rhea 12175; KEGG R00765; MetaNetX MNXR99905.
- D-Fructose 6-phosphate + L-glutamine → D-Glucosamine 6-phosphate + L-glutamate in the cytosol. Glutamine-Fructose-6-Phosphate Transaminase (EC 2.6.1.16), encoded by 749518.3.1577.peg. MetaNetX MNXR100107.
- N-acetyl-D-mannosamine 6-phosphate(2-) ⇌ N-acetyl-D-glucosamine 6-phosphate(2-) in the cytosol. N-acetylmannosamine 6-phosphate epimerase (EC 5.1.3.9), encoded by 749518.3.peg.1609 or 749518.3.peg.1789. MetaNetX MNXR81674.
- N-Acetyl-D-glucosamine 1-phosphate + H+ + UTP → Diphosphate + UDP-N-acetyl-alpha-D-glucosamine(2-) in the cytosol. UDP-N-Acetylglucosamine Diphosphorylase (EC 2.7.7.23), encoded by 749518.3.1782_5_4.peg. MetaNetX MNXR105033.
- UDP-N-acetyl-alpha-D-glucosamine(2-) ⇌ UDP-N-acetyl-D-mannosamine in the cytosol. UDP-N-acetylglucosamine 2-epimerase (EC 5.1.3.14), encoded by 749518.3.peg.650. MetaNetX MNXR55976.
- UDP-N-acetyl-D-mannosamine + Undecaprenyl diphospho N-acetyl-glucosamine ⇌ N-Acetyl-beta-D-mannosaminyl-1,4-N-acetyl-D- glucosaminyldiphosphoundecaprenol + H+ + UDP in the cytosol. beta-1,4-N-acetylmannosaminyltransferase (EC 2.4.1.187), no gene assigned. MetaNetX MNXR71097.
- H2O + UDP-N-acetyl-alpha-D-glucosamine(2-) ⇌ N-acetyl-D-mannosamine + H+ + UDP in the cytosol. UDP-N-acetyl-D-glucosamine 2-epimerase (Hydrolysis) (EC 3.2.1.183, 5.1.3.14, 5.1.3.7), encoded by 749518.3.peg.650. KEGG R00414; MetaNetX MNXR105025.
- N-acetyl-D-mannosamine + ATP → N-acetyl-D-mannosamine 6-phosphate(2-) + ADP + H+ in the cytosol. N-Acetyl-D-Mannosamine Kinase (EC 2.7.1.60), encoded by 749518.3.peg.1167. Rhea 25256; KEGG R02705; MetaNetX MNXR95805.
- UDP-N-acetyl-alpha-D-glucosamine(2-) ⇌ UDP-N-acetyl-D-galactosamine(2-) in the cytosol. UDP-N-Acetylglucosamine 4-Epimerase (EC 5.1.3.7), encoded by 749518.3.peg.1593 or 749518.3.peg.238 or 749518.3.peg.2458 or 749518.3.peg.2502. MetaNetX MNXR55978.
- Phosphoenolpyruvate + UDP-N-acetyl-alpha-D-glucosamine(2-) ⇌ phosphate + UDP-N-acetyl-3-O-(1-carboxyvinyl)-D-glucosamine in the cytosol. UDP-N-acetylglucosamine 1-carboxyvinyltransferase (EC 2.5.1.7), encoded by 749518.3.peg.2293 or 749518.3.peg.712. MetaNetX MNXR55980.
- UDP-D-galactose(2-) → UDP-D-galacto-1,4-furanose in the cytosol. UDPgalactopyranose mutase (EC 5.4.99.9), encoded by 749518.3.peg.2220. MetaNetX MNXR55999.